Pseudomonas putida KT2440 (brsynth/rptools): Reactions with no subsystem (part 2 of 2)
Organism: Pseudomonas putida KT2440
388 reactions and 272 genes.

191. R7874EF5C, EC 3.2.2.4
   AMP + H2O => alpha-D-ribose 5-phosphate + adenine  (cytoplasm)
   Genes: Q88DP5_PSEPK

192. RC23D3212, EC 2.2.1.1
   alpha-D-ribose 5-phosphate + D-xylulose 5-phosphate <=> D-sedoheptulose 7-phosphate + D-glyceraldehyde 3-phosphate  (cytoplasm)
   Genes: Q88D62_PSEPK

193. R9FF9176F, EC 2.2.1.1, 2.2.1.2
   D-erythrose 4-phosphate + keto-D-fructose 6-phosphate <=> D-sedoheptulose 7-phosphate + D-glyceraldehyde 3-phosphate  (cytoplasm)
   Genes: TAL_PSEPK

194. RB5B4D92B, EC 2.2.1.1
   D-xylulose 5-phosphate + D-erythrose 4-phosphate <=> D-glyceraldehyde 3-phosphate + keto-D-fructose 6-phosphate  (cytoplasm)
   Genes: Q88D62_PSEPK

195. RF7F9C1A0, EC 5.3.1.9
   D-glucopyranose 6-phosphate <=> keto-D-fructose 6-phosphate  (cytoplasm)
   Genes: G6PI1_PSEPK

196. RFD36C1CA, EC 2.6.1.16
   L-glutamine + keto-D-fructose 6-phosphate => D-glucosamine 6-phosphate + L-glutamate  (cytoplasm)
   Genes: GLMS_PSEPK

197. RD224EF31, EC 5.3.1.6
   D-ribulose 5-phosphate <=> alpha-D-ribose 5-phosphate  (cytoplasm)
   Genes: RPIA_PSEPK

198. RE7E0E79F, EC 5.4.2.2, 5.4.2.7
   alpha-D-ribose 5-phosphate <=> alpha-D-ribose 1-phosphate  (cytoplasm)
   Genes: Q88LZ9_PSEPK

199. RF37EBFAA, EC 2.7.1.15
   H(+) + alpha-D-ribose 5-phosphate + ADP <=> D-ribose + ATP  (cytoplasm)
   Genes: Q88K34_PSEPK

200. RF506038C, EC 2.7.6.1
   alpha-D-ribose 5-phosphate + ATP <=> H(+) + AMP + 5-phospho-alpha-D-ribose 1-diphosphate  (cytoplasm)
   Genes: KPRS_PSEPK

201. R78A34CF9
   2 H(+) [periplasmic space] + L-aspartate [periplasmic space] => 2 H(+) [cytoplasm] + L-aspartate [cytoplasm]
   Genes: DCTA_PSEPK

202. R78FF7DC6
   L-proline [periplasmic space] + H2O [cytoplasm] + ATP [cytoplasm] => H(+) [cytoplasm] + L-proline [cytoplasm] + ADP [cytoplasm] + phosphate [cytoplasm]
   Genes: (Q88J74_PSEPK and Q88J75_PSEPK) or (Q88NB2_PSEPK and Q88NB3_PSEPK and Q88NB4_PSEPK and Q88NB5_PSEPK) or (Q88PH9_PSEPK and Q88PI0_PSEPK and Q88PI2_PSEPK) or (Q88PI0_PSEPK and Q88PI1_PSEPK and Q88PI2_PSEPK) or (Q88R38_PSEPK and Q88R39_PSEPK and Q88R40_PSEPK)

203. R79057245, EC 3.6.3.21
   H2O [cytoplasm] + ATP [cytoplasm] + L-aspartate [periplasmic space] => H(+) [cytoplasm] + L-aspartate [cytoplasm] + ADP [cytoplasm] + phosphate [cytoplasm]
   Genes: (Q88NB2_PSEPK and Q88NB3_PSEPK and Q88NB4_PSEPK and Q88NB5_PSEPK) or (Q88NY2_PSEPK and Q88NY3_PSEPK and Q88NY4_PSEPK and Q88NY5_PSEPK)

204. R7A247316
   H(+) [periplasmic space] + L-proline [periplasmic space] => H(+) [cytoplasm] + L-proline [cytoplasm]
   Genes: Q88CZ8_PSEPK or Q88IT5_PSEPK

205. R7ABF296E
   NH4(+) [periplasmic space] <=> NH4(+) [extracellular region]

206. R7B7CB2CE
   fumarate [periplasmic space] <=> fumarate [extracellular region]

207. R7F00C1EB
   3,4,5-trihydroxybenzoate [periplasmic space] <=> 3,4,5-trihydroxybenzoate [extracellular region]

208. R80C88245, EC 2.3.1.86
   H(+) + (2E)-Octenoyl-[acp] + NADPH => NADP(+) + Octanoyl-ACP (n-C8:0ACP)  (cytoplasm)

209. RD2A0265D, EC 2.3.1.86
   2 H(+) + carboxyacetyl-[acyl-carrier protein] + Octanoyl-ACP (n-C8:0ACP) => CO2 + 3-Oxodecanoyl-[acp] + holo-[acyl-carrier protein]  (cytoplasm)
   Genes: Q88FC3_PSEPK or Q88LL4_PSEPK

210. R836C90FB
   (E)-coniferol [periplasmic space] <=> (E)-coniferol [extracellular region]

211. R83982192, EC 6.3.2.13
   ATP + meso-2,6-diaminopimelate + UDP-N-acetyl-alpha-D-muramoyl-L-alanyl-D-glutamate => H(+) + UDP-N-acetylmuramoyl-L-alanyl-D-gamma-glutamyl-meso-2,6-diaminoheptanedioic acid + ADP + phosphate  (cytoplasm)
   Genes: MURE_PSEPK

212. R7899F78D, EC 6.3.2.10
   UDP-N-acetylmuramoyl-L-alanyl-D-gamma-glutamyl-meso-2,6-diaminoheptanedioic acid + ATP + D-alanyl-D-alanine => H(+) + UDP-N-acetyl-alpha-D-muramoyl-L-alanyl-gamma-D-glutamyl-meso-2,6-diaminopimeloyl-D-alanyl-D-alanine + ADP + phosphate  (cytoplasm)
   Genes: Q88N80_PSEPK

213. R85C46995
   L-leucine [periplasmic space] <=> L-leucine [extracellular region]

214. R86999791
   H(+) [periplasmic space] + hexadecanoate [periplasmic space] + CoA [cytoplasm] + ATP [cytoplasm] => H(+) [cytoplasm] + diphosphate [cytoplasm] + AMP [cytoplasm] + hexadecanoyl-CoA [cytoplasm]
   Genes: Q88EB6_PSEPK or Q88EB7_PSEPK or Q88KS6_PSEPK

215. R86D1D7D
   (S)-malate [periplasmic space] <=> (S)-malate [extracellular region]

216. R8794BA36
   H(+) + (Z)-5-oxohex-2-enedioate => CO2 + 2-oxopent-4-enoate  (cytoplasm)
   Genes: pWW0_091

217. R32BD8068, EC 4.2.1.80
   H2O + 2-oxopent-4-enoate => 4-hydroxy-2-oxopentanoate  (cytoplasm)
   Genes: pWW0_094

218. R88C670A1
   8 H(+) [cytoplasm] + 2 ubiquinol-8 [cytoplasm] + O2 [cytoplasm] => 8 H(+) [periplasmic space] + 2 H2O [cytoplasm] + 2 ubiquinone-8 [cytoplasm]
   Genes: Q88PN4_PSEPK and Q88PN5_PSEPK and Q88PN6_PSEPK and Q88PN7_PSEPK

219. R89C1FDAE
   H(+) + prephenate => CO2 + H2O + enol-phenylpyruvate  (cytoplasm)
   Genes: Q88M06_PSEPK

220. R89FF310A, EC 3.1.3.11, 3.1.3.7
   H2O + D-fructose 1,6-bisphosphate => keto-D-fructose 6-phosphate + phosphate  (cytoplasm)
   Genes: F16PA_PSEPK

221. R8B81E16
   H(+) [periplasmic space] + vanillate [periplasmic space] <=> H(+) [cytoplasm] + vanillate [cytoplasm]
   Genes: Q88GI3_PSEPK

222. R8C1B2D00
   catechol [periplasmic space] <=> catechol [extracellular region]

223. R8C9180E2
   3 H2O + GTP => 2 H(+) + diphosphate + formate + 2 5 Diamino 6 hydroxy 4 5 phosphoribosylamino pyrimidine  (cytoplasm)
   Genes: Q88GB1_PSEPK or Q88QH7_PSEPK or RIBA_PSEPK

224. R836B1225
   H(+) + H2O + 2 5 Diamino 6 hydroxy 4 5 phosphoribosylamino pyrimidine => NH4(+) + 5-amino-6-(5-phospho-D-ribosylamino)uracil  (cytoplasm)
   Genes: Q88QH9_PSEPK

225. R8D50B1CC
   H2O [periplasmic space] <=> H2O [cytoplasm]

226. R8FFFB956
   L-histidine [periplasmic space] <=> L-histidine [extracellular region]
   Genes: Q88PP9_PSEPK

227. R974EC863
   nitrite [periplasmic space] <=> nitrite [extracellular region]

228. R98B28AE7
   hexanoate [periplasmic space] <=> hexanoate [extracellular region]

229. R9C114D49, EC 4.1.2.41
   H2O + feruloyl-CoA => acetyl-CoA + 4-hydroxy 3-methoxybenzaldehyde  (cytoplasm)
   Genes: Q88HJ8_PSEPK

230. R9C7595E4
   H2O [cytoplasm] + betaine [periplasmic space] + ATP [cytoplasm] => H(+) [cytoplasm] + betaine [cytoplasm] + ADP [cytoplasm] + phosphate [cytoplasm]
   Genes: (Q88PH9_PSEPK and Q88PI0_PSEPK and Q88PI2_PSEPK) or (Q88PI0_PSEPK and Q88PI1_PSEPK and Q88PI2_PSEPK) or (Q88R38_PSEPK and Q88R39_PSEPK and Q88R40_PSEPK)

231. R9D7518A0
   (R)-carnitine [periplasmic space] <=> (R)-carnitine [extracellular region]

232. R9E184AC4
   L-glutamate [periplasmic space] <=> L-glutamate [extracellular region]
   Genes: Q88PG7_PSEPK

233. R9E6696A2
   Ni(2+) [periplasmic space] <=> Ni(2+) [extracellular region]

234. RA0336135
   D-glucose [periplasmic space] <=> D-glucose [extracellular region]
   Genes: Q88MX3_PSEPK or Q88P34_PSEPK

235. RA33DA200, EC 1.2.4.2
   CO2 + S-succinyldihydrolipoamide <=> H(+) + (R)-lipoamide + 2-oxoglutarate  (cytoplasm)
   Genes: Q88FA9_PSEPK

236. RD07AECEA, EC 1.2.4.2
   H(+) + (R)-lipoamide + 2-oxoadipate => CO2 + S(8)-glutaryldihydrolipoamide  (cytoplasm)
   Genes: Q88FB0_PSEPK

237. RAA8431FD, EC 2.3.1.61
   CoA + S(8)-glutaryldihydrolipoamide => (R)-dihydrolipoamide + glutaryl-CoA  (cytoplasm)
   Genes: Q88FA9_PSEPK

238. R7DF6E21E
   2-oxoglutarate + cadaverine => 1-piperideine + H2O + L-glutamate  (cytoplasm)

239. RB5C3620F
   H(+) [periplasmic space] + 2-oxoglutarate [periplasmic space] <=> H(+) [cytoplasm] + 2-oxoglutarate [cytoplasm]
   Genes: Q88N16_PSEPK

240. RA5364193
   CO2 [periplasmic space] <=> CO2 [extracellular region]

241. RA5B1C3F8
   H(+) (MNXM01@MNXC3) <=> H(+) (MNXM1@MNXC3)  (cytoplasm)
   Genes: none (spontaneous)

242. RA629144B
   H2 [periplasmic space] <=> H2 [cytoplasm]

243. R6DD582FD
   H2 + O2 + phenylacetyl-CoA => 1,2-Dihydroxy-1,2-dihydrophenylacetyl-CoA  (cytoplasm)
   Genes: Q88HS5_PSEPK and Q88HS6_PSEPK and Q88HS7_PSEPK and Q88HS8_PSEPK and Q88HS9_PSEPK

244. R8C22C5AC
   CoA + 2 H2O + 1,2-Dihydroxy-1,2-dihydrophenylacetyl-CoA => H(+) + H2 + acetyl-CoA + (3S)-hydroxyadipyl-CoA  (cytoplasm)
   Genes: Q88HS0_PSEPK and Q88HS3_PSEPK and Q88HT3_PSEPK

245. R674C8E45
   (3S)-hydroxyadipyl-CoA => 3-oxoadipyl-CoA + H2  (cytoplasm)
   Genes: Q88HR9_PSEPK and Q88HS1_PSEPK

246. RA65969D1
   O2 [periplasmic space] <=> O2 [extracellular region]

247. RA6997CA9, EC 3.6.3.36
   H2O [cytoplasm] + taurine [periplasmic space] + ATP [cytoplasm] => H(+) [cytoplasm] + taurine [cytoplasm] + ADP [cytoplasm] + phosphate [cytoplasm]
   Genes: (Q88R94_PSEPK and Q88R96_PSEPK and SSUB_PSEPK) or (Q88RA0_PSEPK and Q88RA2_PSEPK and TAUB_PSEPK)

248. RF0703E7F
   FMNH2 + taurine + O2 => 2 H(+) + sulfite + FMN + H2O + aminoacetaldehyde  (cytoplasm)
   Genes: SSUD_PSEPK

249. RA7898645
   L-isoleucine [periplasmic space] <=> L-isoleucine [extracellular region]

250. RA91CAAEA, EC 3.6.3.25
   H2O [cytoplasm] + ATP [cytoplasm] + thiosulfate [periplasmic space] => H(+) [cytoplasm] + thiosulfate [cytoplasm] + ADP [cytoplasm] + phosphate [cytoplasm]
   Genes: CYSA_PSEPK and Q88CK9_PSEPK and Q88CL0_PSEPK and Q88CL1_PSEPK

251. RA9FD2A15
   H(+) [periplasmic space] + CoA [cytoplasm] + hexanoate [periplasmic space] + ATP [cytoplasm] => H(+) [cytoplasm] + diphosphate [cytoplasm] + AMP [cytoplasm] + hexanoyl-CoA [cytoplasm]
   Genes: Q88EB6_PSEPK or Q88EB7_PSEPK or Q88KS6_PSEPK

252. RAB1B7609
   2-oxoglutarate [periplasmic space] <=> 2-oxoglutarate [extracellular region]

253. RAB5B164F, EC 3.6.3.31
   putrescine [periplasmic space] + H2O [cytoplasm] + ATP [cytoplasm] => H(+) [cytoplasm] + putrescine [cytoplasm] + ADP [cytoplasm] + phosphate [cytoplasm]
   Genes: (Q88CJ8_PSEPK and Q88CK1_PSEPK and Q88CK2_PSEPK and Q88CK3_PSEPK) or (Q88CK0_PSEPK and Q88CK1_PSEPK and Q88CK2_PSEPK and Q88CK3_PSEPK) or (Q88QS4_PSEPK and Q88QS5_PSEPK and Q88QS6_PSEPK and Q88QS7_PSEPK)

254. RAC8EBBB4, EC 3.6.3.21
   L-histidine [periplasmic space] + H2O [cytoplasm] + ATP [cytoplasm] => H(+) [cytoplasm] + L-histidine [cytoplasm] + ADP [cytoplasm] + phosphate [cytoplasm]
   Genes: Q88NB2_PSEPK and Q88NB3_PSEPK and Q88NB4_PSEPK and Q88NB5_PSEPK

255. RAE9B7073
   H(+) [periplasmic space] + 3-oxoadipate [periplasmic space] <=> H(+) [cytoplasm] + 3-oxoadipate [cytoplasm]
   Genes: Q88N38_PSEPK

256. RAF496598
   D-glyceraldehyde [periplasmic space] <=> D-glyceraldehyde [extracellular region]

257. RAFD5FE5C
   trans-4-coumarate [periplasmic space] <=> trans-4-coumarate [extracellular region]

258. RB0FFAF9A
   H(+) (MNXM01@MNXC19) <=> H(+) (MNXM1@MNXC19)  (periplasmic space)
   Genes: none (spontaneous)

259. RB17A31A6
   D-fructose [extracellular region] + phosphoenolpyruvate [cytoplasm] => D-fructose 1-phosphate [cytoplasm] + pyruvate [cytoplasm]
   Genes: Q88PQ3_PSEPK and Q88PQ5_PSEPK

260. RB50548E6
   H(+) + NADH + ubiquinone-8 => ubiquinol-8 + NAD(+)  (cytoplasm)
   Genes: Q88Q70_PSEPK

261. RB63C9EDF
   H(+) [periplasmic space] + CoA [cytoplasm] + ATP [cytoplasm] + dodecanoate [periplasmic space] => H(+) [cytoplasm] + diphosphate [cytoplasm] + AMP [cytoplasm] + dodecanoyl-CoA [cytoplasm]
   Genes: Q88EB6_PSEPK or Q88EB7_PSEPK or Q88KS6_PSEPK

262. RB7CB43A7
   thiosulfate [periplasmic space] <=> thiosulfate [extracellular region]

263. RB8D80305
   H2O [periplasmic space] + ubiquinone-8 [cytoplasm] + D-glucose [periplasmic space] => H(+) [periplasmic space] + ubiquinol-8 [cytoplasm] + D-gluconate [periplasmic space]
   Genes: Q88MX4_PSEPK

264. R743171AA
   D-gluconate [periplasmic space] <=> D-gluconate [extracellular region]

265. R75BBAE61, EC 1.1.99.3
   FAD [cytoplasm] + D-gluconate [periplasmic space] <=> FADH2 [cytoplasm] + 2-dehydro-D-gluconate [periplasmic space]
   Genes: Q88HH5_PSEPK and Q88HH6_PSEPK

266. R1342ED96
   2-dehydro-D-gluconate [periplasmic space] <=> 2-dehydro-D-gluconate [extracellular region]

267. R6D33917D
   H(+) [periplasmic space] + 2-dehydro-D-gluconate [periplasmic space] => H(+) [cytoplasm] + 2-dehydro-D-gluconate [cytoplasm]
   Genes: Q88HI0_PSEPK

268. R873B1CB8
   H(+) [periplasmic space] + D-gluconate [periplasmic space] <=> H(+) [cytoplasm] + D-gluconate [cytoplasm]
   Genes: Q88HE3_PSEPK

269. RB936B6CC
   2-hydroxyethane-1-sulfonate [periplasmic space] + H2O [cytoplasm] + ATP [cytoplasm] => H(+) [cytoplasm] + 2-hydroxyethane-1-sulfonate [cytoplasm] + ADP [cytoplasm] + phosphate [cytoplasm]
   Genes: (Q88R94_PSEPK and Q88R96_PSEPK and SSUB_PSEPK) or (Q88RA0_PSEPK and Q88RA2_PSEPK and TAUB_PSEPK)

270. RC52E41A2, EC 1.14.14.5
   2-hydroxyethane-1-sulfonate + FMNH2 + O2 => 2 H(+) + sulfite + FMN + H2O + glycolaldehyde  (cytoplasm)
   Genes: SSUD_PSEPK

271. RBAB93D2E, EC 3.6.3.21
   H2O [cytoplasm] + ATP [cytoplasm] + L-lysine [periplasmic space] => H(+) [cytoplasm] + ADP [cytoplasm] + L-lysine [cytoplasm] + phosphate [cytoplasm]
   Genes: (Q88EH7_PSEPK and Q88EH8_PSEPK and Q88EH9_PSEPK and Q88EI0_PSEPK) or (Q88GX0_PSEPK and Q88GX1_PSEPK and Q88GX3_PSEPK and Q88GX4_PSEPK) or (Q88R51_PSEPK and Q88R52_PSEPK and Q88R53_PSEPK and Q88R54_PSEPK)

272. RBD50C63
   L-proline [periplasmic space] <=> L-proline [extracellular region]
   Genes: Q88CD1_PSEPK

273. RBD89793E
   m-xylene [periplasmic space] <=> m-xylene [cytoplasm]

274. RBE4EF016, EC 2.3.1.41
   H(+) + carboxyacetyl-[acyl-carrier protein] + Cis-dec-3-enoyl-[acyl-carrier protein] (n-C10:1) => CO2 + 3-oxo-cis-dodec-5-enoyl-[acyl-carrier protein] + holo-[acyl-carrier protein]  (cytoplasm)
   Genes: Q88FC3_PSEPK

275. R78C6084C, EC 1.1.1.100
   H(+) + NADPH + 3-oxo-cis-dodec-5-enoyl-[acyl-carrier protein] => NADP(+) + (R)-3-hydroxy-cis-dodec-5-enoyl-[acyl-carrier protein]  (cytoplasm)
   Genes: Q88LL6_PSEPK

276. RE1497A6F, EC 4.2.1.61
   (R)-3-hydroxy-cis-dodec-5-enoyl-[acyl-carrier protein] => H2O + trans-3-cis-5-dodecenoyl-[acyl-carrier protein]  (cytoplasm)
   Genes: FABA_PSEPK or FABZ_PSEPK

277. R3DE6292E, EC 1.3.1.10
   H(+) + trans-3-cis-5-dodecenoyl-[acyl-carrier protein] + NADPH => Cis-dodec-5-enoyl-[acyl-carrier protein] (n-C12:1) + NADP(+)  (cytoplasm)

278. R5DC5BDCD, EC 2.3.1.41
   H(+) + Cis-dodec-5-enoyl-[acyl-carrier protein] (n-C12:1) + carboxyacetyl-[acyl-carrier protein] => CO2 + 3-oxo-cis-myristol-7-eoyl-[acyl-carrier protein] + holo-[acyl-carrier protein]  (cytoplasm)
   Genes: Q88FC3_PSEPK

279. R7D1C217E, EC 1.1.1.100
   H(+) + NADPH + 3-oxo-cis-myristol-7-eoyl-[acyl-carrier protein] => NADP(+) + (R)-3-hydroxy-cis-myristol-7-eoyl-[acyl-carrier protein]  (cytoplasm)
   Genes: Q88LL6_PSEPK

280. R116941BB, EC 4.2.1.61
   (R)-3-hydroxy-cis-myristol-7-eoyl-[acyl-carrier protein] => H2O + trans-3-cis-7-myristoleoyl-[acyl-carrier protein]  (cytoplasm)
   Genes: FABA_PSEPK or FABZ_PSEPK

281. R4ECB5956, EC 1.3.1.10
   H(+) + trans-3-cis-7-myristoleoyl-[acyl-carrier protein] + NADPH => Cis-tetradec-7-enoyl-[acyl-carrier protein] (n-C14:1) + NADP(+)  (cytoplasm)

282. RF680CCD8, EC 2.3.1.41
   H(+) + Cis-tetradec-7-enoyl-[acyl-carrier protein] (n-C14:1) + carboxyacetyl-[acyl-carrier protein] => CO2 + 3-oxo-cis-palm-9-eoyl-[acyl-carrier protein] + holo-[acyl-carrier protein]  (cytoplasm)
   Genes: Q88FC3_PSEPK

283. RFB66FBE0, EC 1.1.1.100
   H(+) + NADPH + 3-oxo-cis-palm-9-eoyl-[acyl-carrier protein] => NADP(+) + (R)-3-hydroxy-cis-palm-9-eoyl-[acyl-carrier protein]  (cytoplasm)
   Genes: Q88LL6_PSEPK

284. RBC8E5E5A, EC 4.2.1.61
   (R)-3-hydroxy-cis-palm-9-eoyl-[acyl-carrier protein] => H2O + trans-3-cis-9-palmitoleoyl-[acyl-carrier protein]  (cytoplasm)
   Genes: FABA_PSEPK or FABZ_PSEPK

285. RD9660EAE, EC 1.3.1.10
   H(+) + trans-3-cis-9-palmitoleoyl-[acyl-carrier protein] + NADPH => NADP(+) + Cis-hexadec-9-enoyl-[acyl-carrier protein] (n-C16:1)  (cytoplasm)

286. R38812FA6, EC 2.3.1.51
   H(+) + Cis-hexadec-9-enoyl-[acyl-carrier protein] (n-C16:1) + 1-hexadec-9-enoyl-sn-glycerol 3-phosphate => 1,2-dihexadec-9-enoyl-sn-glycerol 3-phosphate + holo-[acyl-carrier protein]  (cytoplasm)
   Genes: Q88LT3_PSEPK

287. R41786EE, EC 2.7.7.41
   CTP + 1,2-dihexadec-9-enoyl-sn-glycerol 3-phosphate => diphosphate + 1,2-dihexadec-9-enoyl-sn-glycero-3-cytidine 5'-diphosphate  (cytoplasm)
   Genes: Q88MH5_PSEPK

288. RD51C1160, EC 2.7.8.5
   1,2-dihexadec-9-enoyl-sn-glycero-3-cytidine 5'-diphosphate + sn-glycerol 3-phosphate => H(+) + CMP + Phosphatidylglycerophosphate (dihexadec-9-enoyl, n-C16:1)  (cytoplasm)
   Genes: Q88FJ8_PSEPK

289. RB66596C9, EC 3.1.3.27
   H2O + Phosphatidylglycerophosphate (dihexadec-9-enoyl, n-C16:1) => phosphatidylglycerol (dihexadec-9-enoyl, n-C16:1) + phosphate  (cytoplasm)
   Genes: Q88QH3_PSEPK

290. R3D848864, EC 2.1.1.79
   2 S-adenosyl-L-methionine + phosphatidylglycerol (dihexadec-9-enoyl, n-C16:1) => 2 H(+) + 2 S-adenosyl-L-homocysteine + cyclopropane phosphatidylglycerol (dihexadec-9,10-cyclo-anoyl, n-C16:0 cyclo)  (cytoplasm)
   Genes: Q88JB5_PSEPK

291. RD36F4455
   H2O [cytoplasm] + ATP [cytoplasm] + Phosphatidylglycerophosphate (dihexadec-9-enoyl, n-C16:1) [cytoplasm] => H(+) [cytoplasm] + ADP [cytoplasm] + Phosphatidylglycerophosphate (dihexadec-9-enoyl, n-C16:1) [periplasmic space] + phosphate [cytoplasm]
   Genes: MSBA_PSEPK

292. RB6126535, EC 3.1.3.27
   H2O + Phosphatidylglycerophosphate (dihexadec-9-enoyl, n-C16:1) => phosphatidylglycerol (dihexadec-9-enoyl, n-C16:1) + phosphate  (periplasmic space)
   Genes: Q88QH3_PSEPK

293. R4DBBF1E4, EC 2.3.1.179
   H(+) + carboxyacetyl-[acyl-carrier protein] + Cis-hexadec-9-enoyl-[acyl-carrier protein] (n-C16:1) => CO2 + 3-oxo-cis-vacc-11-enoyl-[acyl-carrier protein] + holo-[acyl-carrier protein]  (cytoplasm)
   Genes: Q88FC3_PSEPK

294. R2109D801, EC 1.1.1.100
   H(+) + NADPH + 3-oxo-cis-vacc-11-enoyl-[acyl-carrier protein] => NADP(+) + (R)-3-hydroxy-cis-vacc-11-enoyl-[acyl-carrier protein]  (cytoplasm)
   Genes: Q88LL6_PSEPK

295. RB3EB2B77, EC 4.2.1.61
   (R)-3-hydroxy-cis-vacc-11-enoyl-[acyl-carrier protein] => H2O + trans-3-cis-11-vacceoyl-[acyl-carrier protein]  (cytoplasm)
   Genes: FABA_PSEPK or FABZ_PSEPK

296. RA44C4577, EC 1.3.1.10
   H(+) + trans-3-cis-11-vacceoyl-[acyl-carrier protein] + NADPH => NADP(+) + Cis-octadec-11-enoyl-[acyl-carrier protein] (n-C18:1)  (cytoplasm)

297. R7C578AB, EC 2.3.1.15
   2 H(+) + sn-glycerol 3-phosphate + Cis-octadec-11-enoyl-[acyl-carrier protein] (n-C18:1) => 1-octadec-11-enoyl-sn-glycerol 3-phosphate + holo-[acyl-carrier protein]  (cytoplasm)
   Genes: PLSB_PSEPK

298. R95129E21, EC 2.3.1.51
   H(+) + Cis-octadec-11-enoyl-[acyl-carrier protein] (n-C18:1) + 1-octadec-11-enoyl-sn-glycerol 3-phosphate => 1,2-dioctadec-11-enoyl-sn-glycerol 3-phosphate + holo-[acyl-carrier protein]  (cytoplasm)
   Genes: Q88LT3_PSEPK

299. RDDA916C9, EC 2.7.7.41
   CTP + 1,2-dioctadec-11-enoyl-sn-glycerol 3-phosphate => diphosphate + 1,2-dioctadec-11-enoyl-sn-glycero-3-cytidine 5'-diphosphate  (cytoplasm)
   Genes: Q88MH5_PSEPK

300. RB31C0A88, EC 2.7.8.5
   1,2-dioctadec-11-enoyl-sn-glycero-3-cytidine 5'-diphosphate + sn-glycerol 3-phosphate => H(+) + CMP + Phosphatidylglycerophosphate (dioctadec-11-enoyl, n-C18:1)  (cytoplasm)
   Genes: Q88FJ8_PSEPK

301. R650E1F6, EC 3.1.3.27
   H2O + Phosphatidylglycerophosphate (dioctadec-11-enoyl, n-C18:1) => Phosphatidylglycerol (dioctadec-11-enoyl, n-C18:1) + phosphate  (cytoplasm)
   Genes: Q88QH3_PSEPK

302. RE0919DB8, EC 2.1.1.79
   2 S-adenosyl-L-methionine + Phosphatidylglycerol (dioctadec-11-enoyl, n-C18:1) => 2 H(+) + 2 S-adenosyl-L-homocysteine + cyclopropane phosphatidylglycerol (dioctadec-11,12-cyclo-anoyl, n-C18:0 cyclo)  (cytoplasm)
   Genes: Q88JB5_PSEPK

303. RE5A7A36D
   H2O [cytoplasm] + ATP [cytoplasm] + Phosphatidylglycerophosphate (dioctadec-11-enoyl, n-C18:1) [cytoplasm] => H(+) [cytoplasm] + Phosphatidylglycerophosphate (dioctadec-11-enoyl, n-C18:1) [periplasmic space] + ADP [cytoplasm] + phosphate [cytoplasm]
   Genes: MSBA_PSEPK

304. RCEC0BC87, EC 3.1.3.27
   H2O + Phosphatidylglycerophosphate (dioctadec-11-enoyl, n-C18:1) => Phosphatidylglycerol (dioctadec-11-enoyl, n-C18:1) + phosphate  (periplasmic space)
   Genes: Q88QH3_PSEPK

305. RE9F737A9, EC 2.3.1.15
   2 H(+) + sn-glycerol 3-phosphate + Cis-hexadec-9-enoyl-[acyl-carrier protein] (n-C16:1) => 1-hexadec-9-enoyl-sn-glycerol 3-phosphate + holo-[acyl-carrier protein]  (cytoplasm)
   Genes: PLSB_PSEPK

306. RBFC2117D
   H2O + 4-coumaroyl-CoA => acetyl-CoA + 4-hydroxybenzaldehyde  (cytoplasm)
   Genes: Q88HJ8_PSEPK

307. RC2012967
   taurine [periplasmic space] <=> taurine [extracellular region]
   Genes: Q88R99_PSEPK

308. RC2AEE5A9
   phenylacetate [periplasmic space] <=> phenylacetate [extracellular region]
   Genes: Q88HT2_PSEPK

309. RC4BDC814
   L-valine [periplasmic space] + H2O [cytoplasm] + ATP [cytoplasm] => H(+) [cytoplasm] + L-valine [cytoplasm] + ADP [cytoplasm] + phosphate [cytoplasm]
   Genes: (Q88DF8_PSEPK and Q88DF9_PSEPK and Q88DG0_PSEPK and Q88DG1_PSEPK and Q88DG2_PSEPK) or (Q88NB2_PSEPK and Q88NB3_PSEPK and Q88NB4_PSEPK and Q88NB5_PSEPK) or (Q88NR4_PSEPK and Q88NR5_PSEPK and Q88NR6_PSEPK and Q88NR7_PSEPK and Q88NR8_PSEPK)

310. RC50D61EB
   2 H(+) [periplasmic space] + (S)-malate [periplasmic space] => 2 H(+) [cytoplasm] + (S)-malate [cytoplasm]
   Genes: DCTA_PSEPK

311. R6DCEFAF9
   ubiquinone-8 + (S)-malate => ubiquinol-8 + oxaloacetate  (cytoplasm)
   Genes: MQO1_PSEPK or MQO2_PSEPK or MQO3_PSEPK

312. RC6B6588D, EC 3.6.3.31
   spermidine [periplasmic space] + H2O [cytoplasm] + ATP [cytoplasm] => H(+) [cytoplasm] + spermidine [cytoplasm] + ADP [cytoplasm] + phosphate [cytoplasm]
   Genes: Q88QS4_PSEPK and Q88QS5_PSEPK and Q88QS6_PSEPK and Q88QS7_PSEPK

313. RC6FE6116
   H2O [cytoplasm] + L-isoleucine [periplasmic space] + ATP [cytoplasm] => H(+) [cytoplasm] + L-isoleucine [cytoplasm] + ADP [cytoplasm] + phosphate [cytoplasm]
   Genes: (Q88DF8_PSEPK and Q88DF9_PSEPK and Q88DG0_PSEPK and Q88DG1_PSEPK and Q88DG2_PSEPK) or (Q88NB2_PSEPK and Q88NB3_PSEPK and Q88NB4_PSEPK and Q88NB5_PSEPK) or (Q88NR4_PSEPK and Q88NR5_PSEPK and Q88NR6_PSEPK and Q88NR7_PSEPK and Q88NR8_PSEPK)

314. RC70D7A8B
   putrescine [periplasmic space] <=> putrescine [extracellular region]

315. RC7648C13
   H(+) [periplasmic space] + nitrite [periplasmic space] <=> H(+) [cytoplasm] + nitrite [cytoplasm]
   Genes: Q88NP9_PSEPK

316. RCA8E49A8
   m-xylene [periplasmic space] <=> m-xylene [extracellular region]

317. RCB84516B
   H(+) [periplasmic space] + choline [periplasmic space] => H(+) [cytoplasm] + choline [cytoplasm]
   Genes: Q88CW9_PSEPK

318. RCDC89800
   2 H(+) + 2 precorrin-3A + O2 => 2 precorrin-3B  (cytoplasm)
   Genes: Q88DJ6_PSEPK

319. RCF0BB3AF
   pentanesulfonate [periplasmic space] <=> pentanesulfonate [extracellular region]
   Genes: Q88R99_PSEPK

320. RCF779252
   betaine [periplasmic space] <=> betaine [extracellular region]

321. RD0318395
   octanoate [periplasmic space] <=> octanoate [extracellular region]

322. RD12E24DD
   H2 [periplasmic space] <=> H2 [extracellular region]

323. RD15E5947
   O2 [periplasmic space] <=> O2 [cytoplasm]

324. RD174F1E9
   H(+) [periplasmic space] + 3,4,5-trihydroxybenzoate [periplasmic space] <=> H(+) [cytoplasm] + 3,4,5-trihydroxybenzoate [cytoplasm]

325. RFF4936A4
   O2 + 3,4,5-trihydroxybenzoate => 2 H(+) + 4-oxalomesaconate (keto form)  (cytoplasm)
   Genes: GALA_PSEPK

326. R94028181, EC 5.3.3.10
   4-oxalomesaconate (keto form) <=> 4-carboxy-2-hydroxyhexa-2,4-dienedioic acid  (cytoplasm)

327. R3CF464, EC 4.2.1.80
   H2O + 4-carboxy-2-hydroxyhexa-2,4-dienedioic acid => 4-oxalcitromalate  (cytoplasm)

328. RC77D363F, EC 4.1.3.17
   4-oxalcitromalate => pyruvate + oxaloacetate  (cytoplasm)

329. RD2252FF4
   2 H(+) [periplasmic space] + succinate [periplasmic space] => 2 H(+) [cytoplasm] + succinate [cytoplasm]
   Genes: DCTA_PSEPK

330. R8F408C9D
   ubiquinone-8 + succinate => ubiquinol-8 + fumarate  (cytoplasm)
   Genes: Q88FA5_PSEPK and Q88FA6_PSEPK and Q88FA7_PSEPK and Q88FA8_PSEPK

331. RD2317105
   CO2 [periplasmic space] <=> CO2 [cytoplasm]

332. RD3B54CE4
   (R)-carnitine [periplasmic space] + H2O [cytoplasm] + ATP [cytoplasm] => H(+) [cytoplasm] + (R)-carnitine [cytoplasm] + ADP [cytoplasm] + phosphate [cytoplasm]
   Genes: (Q88PH9_PSEPK and Q88PI0_PSEPK and Q88PI2_PSEPK) or (Q88PI0_PSEPK and Q88PI1_PSEPK and Q88PI2_PSEPK)

333. RD4ECBEB7
   H(+) [periplasmic space] + 4-hydroxybenzoate [periplasmic space] <=> H(+) [cytoplasm] + 4-hydroxybenzoate [cytoplasm]
   Genes: Q88N40_PSEPK

334. RD56D8F88, EC 1.3.99.3
   H(+) + FAD + 2-methylbutanoyl-CoA => FADH2 + 2-methylbut-2-enoyl-CoA  (cytoplasm)

335. RD5EB2126
   H(+) [periplasmic space] + (R)-lactate [periplasmic space] <=> H(+) [cytoplasm] + (R)-lactate [cytoplasm]
   Genes: Q88DT4_PSEPK

336. RD5F7EF55
   H(+) [periplasmic space] + citrate [periplasmic space] <=> H(+) [cytoplasm] + citrate [cytoplasm]
   Genes: Q88JE6_PSEPK or Q88L78_PSEPK or Q88RI2_PSEPK

337. RD617D98D
   H2O + caffeoyl-CoA => acetyl-CoA + 3,4-dihydroxybenzaldehyde  (cytoplasm)
   Genes: Q88HJ8_PSEPK

338. RD84E550E
   D-glyceraldehyde [periplasmic space] <=> D-glyceraldehyde [cytoplasm]
   Genes: Q88NX7_PSEPK

339. RD8D2CECA
   trans-4-coumarate [periplasmic space] <=> trans-4-coumarate [cytoplasm]

340. RD8FBC6CB
   H(+) [periplasmic space] + L-phenylalanine [periplasmic space] <=> H(+) [cytoplasm] + L-phenylalanine [cytoplasm]
   Genes: Q88EG8_PSEPK or Q88EH1_PSEPK

341. RD954CC04
   3,4-dihydroxybenzoate [periplasmic space] <=> 3,4-dihydroxybenzoate [extracellular region]
   Genes: Q88N34_PSEPK

342. RDAA59F98
   citrate [periplasmic space] <=> citrate [extracellular region]
   Genes: Q88MZ9_PSEPK

343. RDAE49474, EC 1.1.1.1, 1.1.99.8
   ethanol + pyrroloquinoline quinone => H(+) + acetaldehyde + pyrroloquinoline quinol  (cytoplasm)
   Genes: Q88JH5_PSEPK

344. RDBAFFF1A
   L-quinate [periplasmic space] <=> L-quinate [extracellular region]
   Genes: Q88GZ5_PSEPK

345. RE0A403E4, EC 2.5.1.6
   L-selenomethionine + H2O + ATP => diphosphate + L-adenosylselenomethionine + phosphate  (cytoplasm)
   Genes: METK_PSEPK

346. RE17D9C72
   L-methionine [periplasmic space] <=> L-methionine [extracellular region]

347. RE1FC2A05
   choline sulfate [periplasmic space] <=> choline sulfate [extracellular region]
   Genes: Q88MC0_PSEPK

348. RE3EE1DA5
   hydrogenobyrinate + H2O + 2 ATP + 2 L-glutamine => H(+) + hydrogenobyrinate a,c-diamide + diphosphate + 2 ADP + 2 L-glutamate  (cytoplasm)
   Genes: Q88MA1_PSEPK

349. RE4997104
   L-arginine [periplasmic space] <=> L-arginine [extracellular region]
   Genes: Q88NK1_PSEPK

350. RE53FA2BE
   L-threonine [periplasmic space] + H2O [cytoplasm] + ATP [cytoplasm] => H(+) [cytoplasm] + L-threonine [cytoplasm] + ADP [cytoplasm] + phosphate [cytoplasm]
   Genes: Q88NR4_PSEPK and Q88NR5_PSEPK and Q88NR6_PSEPK and Q88NR7_PSEPK and Q88NR8_PSEPK

351. RE58904D0
   H(+) [periplasmic space] + nicotinate [periplasmic space] <=> H(+) [cytoplasm] + nicotinate [cytoplasm]

352. RDD26A511
   2 nicotinate + O2 => 2 6-hydroxynicotinate  (cytoplasm)

353. RE5EFBA1E, EC 6.3.5.3
   H2O + ATP + L-glutamine + N(2)-formyl-N(1)-(5-phospho-D-ribosyl)glycinamide(2-) => H(+) + 2-formamido-N(1)-(5-O-phosphonato-D-ribosyl)acetamidine + ADP + L-glutamate + phosphate  (cytoplasm)
   Genes: PUR4_PSEPK

354. R993E833C, EC 6.3.3.1
   ATP + 2-formamido-N(1)-(5-O-phosphonato-D-ribosyl)acetamidine => H(+) + 5-amino-1-(5-phospho-D-ribosyl)imidazole + ADP + phosphate  (cytoplasm)
   Genes: PUR5_PSEPK

355. RB7EE398E, EC 4.1.1.21
   CO2 + 5-amino-1-(5-phospho-D-ribosyl)imidazole <=> H(+) + 5-amino-1-(5-phospho-D-ribosyl)imidazole-4-carboxylate  (cytoplasm)
   Genes: Q88C47_PSEPK and Q88C48_PSEPK

356. RE66E0377, EC 3.6.3.21
   H2O [cytoplasm] + ATP [cytoplasm] + L-arginine [periplasmic space] => H(+) [cytoplasm] + ADP [cytoplasm] + L-arginine [cytoplasm] + phosphate [cytoplasm]
   Genes: (Q88EH7_PSEPK and Q88EH8_PSEPK and Q88EH9_PSEPK and Q88EI0_PSEPK) or (Q88NB2_PSEPK and Q88NB3_PSEPK and Q88NB4_PSEPK and Q88NB5_PSEPK)

357. R2FE5051D
   L-arginine [periplasmic space] + L-ornithine [cytoplasm] <=> L-arginine [cytoplasm] + L-ornithine [periplasmic space]
   Genes: Q88P51_PSEPK

358. R19CFFD43, EC 3.6.3.21
   H2O [cytoplasm] + ATP [cytoplasm] + L-ornithine [periplasmic space] => H(+) [cytoplasm] + ADP [cytoplasm] + L-ornithine [cytoplasm] + phosphate [cytoplasm]
   Genes: Q88EH7_PSEPK and Q88EH8_PSEPK and Q88EH9_PSEPK and Q88EI0_PSEPK

359. R56C3491E
   L-ornithine [periplasmic space] <=> L-ornithine [extracellular region]

360. RE8511CB, EC 3.6.3.17
   H2O [cytoplasm] + D-ribose [periplasmic space] + ATP [cytoplasm] => H(+) [cytoplasm] + D-ribose [cytoplasm] + ADP [cytoplasm] + phosphate [cytoplasm]
   Genes: Q88K36_PSEPK and Q88K37_PSEPK and Q88K38_PSEPK and RBSD_PSEPK

361. RE882DD81, EC 1.3.1.10
   (2E)-Octadecenoyl-[acp] + NADPH => Octadecanoyl-ACP (n-C18:0ACP) + NADP(+)  (cytoplasm)

362. R6A4160CE, EC 2.3.1.51
   H(+) + Octadecanoyl-ACP (n-C18:0ACP) + 1-octadecanoyl-sn-glycero-3-phosphate => 1,2-dioctadecanoyl-sn-glycero-3-phosphate + holo-[acyl-carrier protein]  (cytoplasm)
   Genes: Q88LT3_PSEPK

363. R34875B92, EC 2.7.7.41
   H(+) + 1,2-dioctadecanoyl-sn-glycero-3-phosphate + CTP => diphosphate + 1,2-dioctadecanoyl-sn-glycero-3-cytidine 5'-diphosphate  (cytoplasm)
   Genes: Q88MH5_PSEPK

364. RD926BEF1, EC 2.7.8.5
   1,2-dioctadecanoyl-sn-glycero-3-cytidine 5'-diphosphate + sn-glycerol 3-phosphate => H(+) + CMP + phosphatidylglycerophosphate (dioctadecanoyl, n-C18:0)  (cytoplasm)
   Genes: Q88FJ8_PSEPK

365. R1C807A92, EC 3.1.3.27
   H2O + phosphatidylglycerophosphate (dioctadecanoyl, n-C18:0) => phosphatidylglycerol (dioctadecanoyl, n-C18:0) + phosphate  (cytoplasm)
   Genes: Q88QH3_PSEPK

366. R8B3212E3
   H2O [cytoplasm] + ATP [cytoplasm] + phosphatidylglycerophosphate (dioctadecanoyl, n-C18:0) [cytoplasm] => H(+) [cytoplasm] + ADP [cytoplasm] + phosphatidylglycerophosphate (dioctadecanoyl, n-C18:0) [periplasmic space] + phosphate [cytoplasm]
   Genes: MSBA_PSEPK

367. R33EA5572, EC 3.1.3.27
   H2O + phosphatidylglycerophosphate (dioctadecanoyl, n-C18:0) => phosphatidylglycerol (dioctadecanoyl, n-C18:0) + phosphate  (periplasmic space)
   Genes: Q88QH3_PSEPK

368. R9D3CA36, EC 2.3.1.15
   H(+) + Octadecanoyl-ACP (n-C18:0ACP) + sn-glycerol 3-phosphate => 1-octadecanoyl-sn-glycero-3-phosphate + holo-[acyl-carrier protein]  (cytoplasm)
   Genes: PLSB_PSEPK

369. REAB1313A
   H(+) [periplasmic space] + glycolate [periplasmic space] <=> H(+) [cytoplasm] + glycolate [cytoplasm]
   Genes: Q88DT4_PSEPK

370. REE72FD98
   L-phenylalanine [periplasmic space] <=> L-phenylalanine [extracellular region]

371. RF19980FE
   H(+) + ubiquinone-8 + NADPH => ubiquinol-8 + NADP(+)  (cytoplasm)
   Genes: Q88GW1_PSEPK or Q88RQ7_PSEPK

372. RF2B98FEE
   H(+) + Cis-dec-3-enoyl-[acyl-carrier protein] (n-C10:1) <=> trans-Dec-2-enoyl-[acp]  (cytoplasm)
   Genes: FABA_PSEPK

373. RAA0311E3, EC 2.3.1.86
   trans-Dec-2-enoyl-[acp] + NADPH => NADP(+) + Decanoyl-ACP (n-C10:0ACP)  (cytoplasm)

374. R55DD5134, EC 2.3.1.86
   2 H(+) + carboxyacetyl-[acyl-carrier protein] + Decanoyl-ACP (n-C10:0ACP) => CO2 + 3-Oxododecanoyl-[acp] + holo-[acyl-carrier protein]  (cytoplasm)
   Genes: Q88FC3_PSEPK or Q88LL4_PSEPK

375. RF3760CC7
   4-hydroxybenzoate [periplasmic space] <=> 4-hydroxybenzoate [extracellular region]

376. RF46BA06D
   (E)-coniferol [periplasmic space] <=> (E)-coniferol [cytoplasm]

377. RF6013674
   H(+) [periplasmic space] + benzoate [periplasmic space] <=> H(+) [cytoplasm] + benzoate [cytoplasm]
   Genes: DCTA_PSEPK or Q88I36_PSEPK

378. RF6A7C83D, EC 5.1.3.15, 5.3.1.9
   D-glucopyranose 6-phosphate <=> beta-D-glucose 6-phosphate  (cytoplasm)
   Genes: G6PI1_PSEPK

379. RF6EE29AA
   succinate [periplasmic space] <=> succinate [extracellular region]

380. RF822D3E0
   L-cysteine [periplasmic space] <=> L-cysteine [extracellular region]

381. RF8575C44
   2-C-methyl-D-erythritol 2,4-cyclic diphosphate => H(+) + H2O + (2E)-4-hydroxy-3-methylbut-2-enyl diphosphate  (cytoplasm)
   Genes: ISPG_PSEPK

382. RF8DCB477, EC 6.1.1.7
   ATP + L-alanine + tRNA(Ala) => diphosphate + AMP + Ala-tRNA(Ala)  (cytoplasm)
   Genes: SYA_PSEPK

383. RFA57815A
   H2O [periplasmic space] <=> H2O [extracellular region]

384. RFB1C1D96
   catechol [periplasmic space] <=> catechol [cytoplasm]

385. RFD2970A9
   H(+) [periplasmic space] + 4-aminobutanoate [periplasmic space] => H(+) [cytoplasm] + 4-aminobutanoate [cytoplasm]
   Genes: Q88FI9_PSEPK

386. RFEFAC1EB
   H(+) [periplasmic space] + isocitrate [periplasmic space] <=> H(+) [cytoplasm] + isocitrate [cytoplasm]
   Genes: Q88JE6_PSEPK or Q88L78_PSEPK or Q88RI2_PSEPK

387. RDA1365CF
   2 H(+) [cytoplasm] + ubiquinol-8 [cytoplasm] + 2 ferricytochrome [cytoplasm] => 2 H(+) [periplasmic space] + ubiquinone-8 [cytoplasm] + 2 ferrocytochrome [cytoplasm]
   Genes: Q88N93_PSEPK and Q88N94_PSEPK and Q88N95_PSEPK

388. RE50EC491
   O2 + 4 ferrocytochrome => 2 H2O + 4 ferricytochrome  (cytoplasm)
   Genes: (Q88F41_PSEPK and Q88F42_PSEPK and Q88F43_PSEPK and Q88F44_PSEPK) or (Q88F46_PSEPK and Q88F47_PSEPK and Q88F48_PSEPK and Q88F49_PSEPK) or (Q88RM3_PSEPK and Q88RM4_PSEPK and Q88RM5_PSEPK and Q88RM6_PSEPK)